698951.3 (emmamglass/bacterialvaginosis_interactions): Porphyrin and chlorophyll metabolism
Organism: Gardnerella vaginalis 75712
10 reactions and 11 genes.
The model file names no subsystems; reactions are grouped by the subsystem or pathway that their identifiers have in BiGG, VMH, KEGG or MetaCyc, so a group may be only a fragment of its pathway.
The model names genes by KEGG entries, such as bpsa:BBU_1201. These are probably homologs, not this organism's own genes.

1. CobT, EC 2.4.2.21
   Nicotinate ribonucleotide + Dimethylbenzimidazole <-> Niacin + alpha-Ribazole 5'-phosphate + H+  (cytosol)
   Genes: bpsa:BBU_1201

2. alpha-ribazole 5-phosphate phosphatase, EC 3.1.3.73
   H2O + alpha-Ribazole 5'-phosphate -> alpha-Ribazole + Phosphate  (cytosol)
   Genes: cjk:jk0669

3. Coproporphyrinogen-Iii:S-Adenosyl-L-Methionine Oxidoreductase(Decarboxylating), EC 1.3.98.3, 1.3.99.22
   CoproporphyrinogenIII + 2 S-Adenosyl-L-methionine <-> ProtoporphyrinogenIX + 2 5'-Deoxyadenosine + 2 CO2 + 2 L-Methionine  (cytosol)
   Genes: dfo:Dform_00671

4. Magnesium-protoporphyrin IX chelatase, EC 6.6.1.1
   Mg + Protoporphyrin + H2O + ATP <-> Mg-protoporphyrin IX + ADP + Phosphate + 3 H+  (cytosol)
   Genes: ssan:NX02_18490 or mka:MK0192

5. 3-vinylbacteriochlorophyllide-a:ferredoxin oxidoreductase
   Chlorophyllide + Reducedferredoxin + 2 H+ <-> 2-deacetyl-2-vinyl bacteriochlorophyllide a + Oxidizedferredoxin  (cytosol)
   Genes: paa:Paes_1535

6. 3-hydroxyethylbacteriochlorophyllide-a:ferredoxin oxidoreductase
   2-devinyl-2-hydroxyethylchlorophyllide a + 2 H+ + Reducedferredoxin <-> 3-Hydroxyethylbacteriochlorophyllide a + Oxidizedferredoxin  (cytosol)
   Genes: paa:Paes_1535

7. (S)-4-Amino-5-oxopentanoate 4,5-aminomutase, EC 5.4.3.8
   L-Glutamate1-semialdehyde <-> 5-Aminolevulinate  (cytosol)
   Genes: ckp:ckrop_1905

8. Anaerobic Cobalt Chelatase, EC 4.99.1.3
   Co2+ + Sirohydrochlorin <-> Cobalt-precorrin 2 + 2 H+  (cytosol)
   Genes: kal:KALB_1452

9. S-Adenosyl-L-Methionine:Cobalt-Precorrin-5B (C1)-Methyltransferase, EC 2.1.1.195
   Cobalt-precorrin 5B + S-Adenosyl-L-methionine <-> Cobalt-precorrin 6 + S-Adenosyl-homocysteine + H+  (cytosol)
   Genes: fpra:CG447_11805 or pth:PTH_0951

10. adenosylcobyric acid synthase (glutamine-hydrolysing), EC 6.3.5.10
   Adenosyl cobyrinate diamide + 4 H2O + 4 ATP + 4 L-Glutamine <-> Adenosylcobyric acid + 4 ADP + 4 Phosphate + 4 L-Glutamate + 4 H+  (cytosol)
   Genes: fpra:CG447_11875

Genes: bpsa:BBU_1201, dfo:Dform_00671, cjk:jk0669, ssan:NX02_18490, mka:MK0192, paa:Paes_1535, ckp:ckrop_1905, kal:KALB_1452, fpra:CG447_11805, pth:PTH_0951, fpra:CG447_11875